Cardiolipin Biosynthesis CL(22:6(4Z,7Z,10Z,13Z,16Z,19Z)/16:0/18:2(9Z,12Z)/16:0) (SMP0313913)

Organism: Mus musculus
Category: Metabolite Pathway / Metabolic

Summary
Cardiolipin (CL) is an important component of the inner mitochondrial membrane where it constitutes about 20% of the total lipid composition. It is essential for the optimal function of numerous enzymes that are involved in mitochondrial energy metabolism (Wikipedia). Cardiolipin biosynthesis occurs mainly in the mitochondria, but there also exists an alternative synthesis route for CDP-diacylglycerol that takes place in the endoplasmic reticulum. This second route may supplement this pathway. All membrane-localized enzymes are coloured dark green in the image. First, dihydroxyacetone phosphate (or glycerone phosphate) from glycolysis is used by the cytosolic enzyme glycerol-3-phosphate dehydrogenase [NAD(+)] to synthesize sn-glycerol 3-phosphate. Second, the mitochondrial outer membrane enzyme glycerol-3-phosphate acyltransferase esterifies an acyl-group to the sn-1 position of sn-glycerol 3-phosphate to form 1-acyl-sn-glycerol 3-phosphate (lysophosphatidic acid or LPA). Third, the enzyme 1-acyl-sn-glycerol-3-phosphate acyltransferase converts LPA into phosphatidic acid (PA or 1,2-diacyl-sn-glycerol 3-phosphate) by esterifying an acyl-group to the sn-2 position of the glycerol backbone. PA is then transferred to the inner mitochondrial membrane to continue cardiolipin synthesis. Fourth, magnesium-dependent phosphatidate cytidylyltransferase catalyzes the conversion of PA into CDP-diacylglycerol. Fifth, CDP-diacylglycerol--glycerol-3-phosphate 3-phosphatidyltransferase synthesizes phosphatidylglycerophosphate (PGP). Sixth, phosphatidylglycerophosphatase and protein-tyrosine phosphatase dephosphorylates PGP to form phosphatidylglycerol (PG). Last, cardiolipin synthase catalyzes the synthesis of cardiolipin by transferring a phosphatidyl group from a second CDP-diacylglycerol to PG. It requires a divalent metal cation cofactor.

References
PMID 3027100, PMID 3755721, PMID 3015943, PMID 1721057, PMID 16682971, PMID 16141072